431947.7 (emmamglass/Bacterial_Pathogens_GENRE_Database): Nicotinate and nicotinamide metabolism
Organism: Porphyromonas gingivalis ATCC 33277
16 reactions and 17 genes.
The model file names no subsystems; reactions are grouped by the subsystem or pathway that their identifiers have in BiGG, VMH, KEGG or MetaCyc, so a group may be only a fragment of its pathway.
The model names genes by KEGG entries, such as pgn:PGN_0670. These are probably homologs, not this organism's own genes.

- ATP + NAD ⇌ ADP + NADP + H+ in the cytosol. Rxnbwi-19.X (EC 2.7.1.23), encoded by pgn:PGN_0670.
- NAD + NADPH ⇌ NADH + NADP in the cytosol. Nad(P)(+) Transhydrogenase (B-Specific) (EC 1.6.1.1, 1.6.1.2, 1.6.1.3), encoded by pgn:PGN_1121 or pgn:PGN_1122 or pgn:PGN_1120.
- O2 + L-Aspartate → H2O2 + Iminoaspartate in the cytosol. L-Aspartate Oxidase (EC 1.4.3.16), encoded by pgn:PGN_0535.
- Iminoaspartate + Glycerone-phosphate → Quinolinate + 2 H2O + Phosphate + H+ in the cytosol. Quinolinate Synthase (EC 2.5.1.72), encoded by saga:M5M_19155 or pgi:PG_1578.
- H2O + NAD → AMP + 2 H+ + Nicotinamide ribonucleotide in the cytosol. NAD diphosphatase (EC 3.6.1.22, 3.6.1.9), encoded by pbt:ING2E5B_0323.
- Nicotinamide ribonucleotide + ATP ⇌ NAD + PPi in the cytosol. Atp:Nicotinamide-Nucleotide Adenylyltransferase, Nucleus (EC 2.7.7.1, 2.7.7.18), encoded by pgn:PGN_2007.
- H2O + Nicotinamide ribonucleotide ⇌ Phosphate + N-Ribosylnicotinamide in the cytosol. Nicotinamide ribonucleotide phosphohydrolase (EC 3.1.3.5), encoded by pgi:PG_2163 or bxy:BXY_10430 or csh:Closa_3590.
- Phosphate + N-Ribosylnicotinamide ⇌ H+ + Nicotinamide + Ribose 1-phosphate in the cytosol. N-Ribosylnicotinamide:orthophosphate ribosyltransferase (EC 2.4.2.1), encoded by pgi:PG_0558.
- Nicotinamide + H2O ⇌ Niacin + NH3 in the cytosol. Nicotinamidase (EC 3.5.1.19, 3.5.1.4), encoded by pgn:PGN_0714.
- Nicotinate D-ribonucleoside + Phosphate ⇌ H+ + Niacin + Ribose 1-phosphate in the cytosol. Nicotinate D-ribonucleoside:orthophosphate ribosyltransferase (EC 2.4.2.1), encoded by pgi:PG_0558.
- PPi + Nicotinate ribonucleotide ⇌ PRPP + Niacin in the cytosol. Nicotinate Phosphoribosyltransferase (EC 2.4.2.11), encoded by pgn:PGN_2006.
- H2O + Nicotinamide ribonucleotide ⇌ NH3 + Nicotinate ribonucleotide in the cytosol. Nicotinamide-D-ribonucleotide amidohydrolase (EC 3.5.1.42), encoded by pgn:PGN_0392.
- Nicotinate ribonucleotide + ATP → Deamido-NAD + PPi in the cytosol. Atp:Nicotinamide-Nucleotide Adenylyltransferase, Nucleus (EC 2.7.7.1, 2.7.7.18), encoded by pgn:PGN_2007.
- H2O + Deamido-NAD ⇌ AMP + 2 H+ + Nicotinate ribonucleotide in the cytosol. Deamino-NAD+ nucleotidohydrolase (EC 3.6.1.22, 3.6.1.9), encoded by pbt:ING2E5B_0323.
- H2O + Nicotinate ribonucleotide → Nicotinate D-ribonucleoside + Phosphate in the cytosol. Nicotinate D-ribonucleotide phosphohydrolase (EC 3.1.3.5), encoded by pgi:PG_2163 or bxy:BXY_10430 or csh:Closa_3590.
- H2O + ATP + L-Glutamine + Deamido-NAD → NAD + PPi + AMP + L-Glutamate + 2 H+ in the cytosol. Nad(+) Synthase (Glutamine-Hydrolysing) (EC 6.3.5.1), encoded by pgn:PGN_1441.

Genes: pgn:PGN_0670, pgn:PGN_2007, pgi:PG_2163, bxy:BXY_10430, csh:Closa_3590, pgn:PGN_1121, pgn:PGN_1122, pgn:PGN_1120, pgn:PGN_0714, saga:M5M_19155, pgi:PG_1578, pgn:PGN_0535, pgi:PG_0558, pgn:PGN_0392, pbt:ING2E5B_0323, pgn:PGN_1441, pgn:PGN_2006